KBase model GCF_000218625.1: Transport, Inner Membrane
Organism: Flexistipes sinusarabici DSM 4947
20 reactions and 17 genes.
The model file names no subsystems; reactions are grouped by the subsystem or pathway that their identifiers have in BiGG, VMH, KEGG or MetaCyc, so a group may be only a fragment of its pathway.

- Phosphoenolpyruvate [cytosol] + GLUM [extracellular space] ⇌ Pyruvate [cytosol] + D-Glucosamine phosphate [cytosol]. D-glucosamine transport via PEP:Pyr PTS, encoded by FLEXSI_RS11205.
- Phosphoenolpyruvate [cytosol] + D-Fructose [extracellular space] ⇌ Pyruvate [cytosol] + D-fructose-1-phosphate [cytosol]. D-fructose transport via PEP:Pyr PTS, encoded by FLEXSI_RS11205.
- Phosphoenolpyruvate [cytosol] + D-Mannitol [extracellular space] ⇌ Pyruvate [cytosol] + D-mannitol-1-phosphate [cytosol]. mannitol transport via PEP:Pyr PTS, encoded by FLEXSI_RS11205.
- Phosphoenolpyruvate [cytosol] + Maltose [extracellular space] ⇌ Pyruvate [cytosol] + maltose-6-phosphate [cytosol]. maltose transport via PEP:Pyr PTS, encoded by FLEXSI_RS11205.
- Phosphoenolpyruvate [cytosol] + Sucrose [extracellular space] ⇌ Pyruvate [cytosol] + 6-Phosphosucrose [cytosol]. sucrose transport via PEP:Pyr PTS, encoded by FLEXSI_RS11205.
- Phosphoenolpyruvate [cytosol] + Dulcose [extracellular space] ⇌ Pyruvate [cytosol] + Galactitol 1-phosphate [cytosol]. Galactitol transport via PEP:Pyr PTS, encoded by FLEXSI_RS11205.
- Phosphoenolpyruvate [cytosol] + N-Acetyl-D-glucosamine [extracellular space] ⇌ Pyruvate [cytosol] + N-Acetyl-D-glucosamine 6-phosphate [cytosol]. N-Acetyl-D-glucosamine transport via PEP:Pyr PTS, encoded by FLEXSI_RS11205.
- Phosphoenolpyruvate [cytosol] + Ursin [extracellular space] ⇌ Pyruvate [cytosol] + Arbutin-6P [cytosol]. arbutin transport via PEP:Pyr PTS, encoded by FLEXSI_RS11205.
- Phosphoenolpyruvate [cytosol] + Sorbitol [extracellular space] ⇌ Pyruvate [cytosol] + Sorbitol 6-phosphate [cytosol]. D-sorbitol transport via PEP:Pyr PTS, encoded by FLEXSI_RS11205.
- Phosphoenolpyruvate [cytosol] + D-Mannose [extracellular space] ⇌ Pyruvate [cytosol] + D-mannose-6-phosphate [cytosol]. D-mannose transport via PEP:Pyr PTS, encoded by FLEXSI_RS11205.
- D-Glucose [extracellular space] + Phosphoenolpyruvate [cytosol] ⇌ Pyruvate [cytosol] + D-glucose-6-phosphate [cytosol]. D-glucose transport via PEP:Pyr PTS, encoded by FLEXSI_RS11205.
- Phosphoenolpyruvate [cytosol] + TRHL [extracellular space] ⇌ Pyruvate [cytosol] + Trehalose 6-phosphate [cytosol]. trehalose transport via PEP:Pyr PTS, encoded by FLEXSI_RS11205.
- H2O [cytosol] + ATP [cytosol] + L-Leucine [extracellular space] → ADP [cytosol] + Phosphate [cytosol] + H+ [cytosol] + L-Leucine [cytosol]. nonpolar-amino-acid-transporting ATPase (EC 3.6.3.22), encoded by (FLEXSI_RS06535 and FLEXSI_RS06280) or (FLEXSI_RS06055 and FLEXSI_RS06050) or (FLEXSI_RS06290 and FLEXSI_RS04075) or FLEXSI_RS06305 or (FLEXSI_RS04070 and FLEXSI_RS06295).
- H2O [cytosol] + ATP [cytosol] + BET [extracellular space] → ADP [cytosol] + Phosphate [cytosol] + H+ [cytosol] + BET [cytosol]. Glycine betaine transport via ABC system (EC 3.A.1.12.-), encoded by (FLEXSI_RS05555 and FLEXSI_RS00310 and FLEXSI_RS05565) or FLEXSI_RS06340 or (FLEXSI_RS03885 and FLEXSI_RS00820) or FLEXSI_RS05555.
- H2O [cytosol] + ATP [cytosol] + L-Proline [extracellular space] → ADP [cytosol] + Phosphate [cytosol] + H+ [cytosol] + L-Proline [cytosol]. nonpolar-amino-acid-transporting ATPase (EC 3.6.3.22), encoded by FLEXSI_RS06340 or (FLEXSI_RS03885 and FLEXSI_RS00820).
- H2O [cytosol] + ATP [cytosol] + crotonobetaine [extracellular space] → ADP [cytosol] + Phosphate [cytosol] + H+ [cytosol] + crotonobetaine [cytosol]. Crotono-betaine ABC transport, encoded by FLEXSI_RS05555 and FLEXSI_RS00310 and FLEXSI_RS05565.
- H2O [cytosol] + ATP [cytosol] + L-Isoleucine [extracellular space] → ADP [cytosol] + Phosphate [cytosol] + H+ [cytosol] + L-Isoleucine [cytosol]. nonpolar-amino-acid-transporting ATPase (EC 3.6.3.22), encoded by (FLEXSI_RS06535 and FLEXSI_RS06280) or (FLEXSI_RS06055 and FLEXSI_RS06050) or (FLEXSI_RS06290 and FLEXSI_RS04075) or FLEXSI_RS06305 or (FLEXSI_RS04070 and FLEXSI_RS06295).
- H2O [cytosol] + ATP [cytosol] + L-Glutamine [extracellular space] → ADP [cytosol] + Phosphate [cytosol] + L-Glutamine [cytosol] + H+ [cytosol]. ATP phosphohydrolase (polar-amino-acid-importing) (EC 3.6.3.21, 7.4.2.1), encoded by FLEXSI_RS06660.
- H2O [cytosol] + ATP [cytosol] + L-Valine [extracellular space] → ADP [cytosol] + Phosphate [cytosol] + H+ [cytosol] + L-Valine [cytosol]. nonpolar-amino-acid-transporting ATPase (EC 3.6.3.22), encoded by (FLEXSI_RS06535 and FLEXSI_RS06280) or (FLEXSI_RS06055 and FLEXSI_RS06050) or (FLEXSI_RS06290 and FLEXSI_RS04075) or FLEXSI_RS06305 or (FLEXSI_RS04070 and FLEXSI_RS06295).
- Mn2+ [extracellular space] + H+ [extracellular space] → Mn2+ [cytosol] + H+ [cytosol]. manganese transport in via proton symport (EC 2.A.55.-.-), no gene assigned.